Gut microbiome atlas model msp_0374: Biosynthesis of vancomycin group antibiotics
Organism: Gemmiger formicilis (metagenomic species pangenome msp_0374)
4 reactions.
The model file names no subsystems; reactions are grouped by the subsystem or pathway that their identifiers have in BiGG, VMH, KEGG or MetaCyc, so a group may be only a fragment of its pathway.

1. rxn04480
   H+ + Pyridoxamine phosphate + dTDP 1-ester with (6R)-5,6-dihydro-4-hydroxy-6-methyl-5-oxo-2H-pyran <=> Pyridoxal phosphate + dTDP-3-amino-2,3,6-trideoxy-D-threo-hexopyranos-4-ulose  (cytosol)

2. rxn04483
   Pyridoxamine phosphate + 3,5-Dihydroxyphenylglyoxylate <=> Pyridoxal phosphate + 3,5-Dihydroxy-phenylglycine  (cytosol)

3. rxn04482
   FMN + (S)-4-Hydroxymandelate => FMNH2 + 4-Hydroxybenzoylformate  (cytosol)

4. rxn04475, EC 2.6.1.103
   L-Tyrosine + 4-Hydroxybenzoylformate <=> p-hydroxyphenylpyruvate + L-4-Hydroxyphenylglycine  (cytosol)